One subsystem of Path2Models BMID000000142338, a genome-scale metabolic model of Escherichia coli (strain B / BL21-DE3): 1 reaction and 1 gene.
The model assigns no subsystems; reactions are grouped by the KEGG pathway of their KEGG reaction, so a group may be only a fragment of its pathway. Arrows are two-way because the pipeline did not curate directions.

reaction | equation | compartment | EC | gene rule | PMID
delta2-isopentenyl-diphosphate:tRNA isopentenyltransferase | Dimethylallyl diphosphate + polynucleotide <=> diphosphate(3-) + tRNA containing 6-isopentenyladenosine | intracellular | 2.5.1.75, 2.5.1.8 | ECD_04038 | -

Subsystem: Zeatin biosynthesis